De Novo Triacylglycerol Biosynthesis TG(20:0/18:0/14:0) (PW140780)

Organism: Mus musculus
Category: Metabolic
Propagated by homology from PW027129

Summary
A triglyceride (TG, triacylglycerol, TAG, or triacylglyceride) is an ester derived from glycerol and three fatty acids. Triglycerides are the main constituents of body fat in humans and other animals, as well as vegetable fat. They are also present in the blood to enable the bidirectional transference of adipose fat and blood glucose from the liver, and are a major component of human skin oils. (Wikipedia) De novo biosynthesis of triglycerides is also known as the phosphatidic acid pathway, and it is mainly associated with the liver and adipose tissue. All membrane-localized enzymes are coloured dark green in the image. First, dihydroxyacetone phosphate (or glycerone phosphate) from glycolysis is used by the cytosolic enzyme glycerol-3-phosphate dehydrogenase [NAD(+)] to synthesize sn-glycerol 3-phosphate. Second, the mitochondrial outer membrane enzyme glycerol-3-phosphate acyltransferase esterifies an acyl-group to the sn-1 position of sn-glycerol 3-phosphate to form 1-acyl-sn-glycerol 3-phosphate (lysophosphatidic acid or LPA). The next three steps are localized to the endoplasmic reticulum membrane. The enzyme 1-acyl-sn-glycerol-3-phosphate acyltransferase converts LPA into phosphatidic acid (1,2-diacyl-sn-glycerol 3-phosphate) by esterifying an acyl-group to the sn-2 position of the glycerol backbone. Next, magnesium-dependent phosphatidate phosphatase catalyzes the conversion of phosphatidic acid into diacylglycerol. Last, the enzyme diacylglycerol O-acyltransferase synthesizes triacylglycerol from diacylglycerol and a fatty acyl-CoA.

Reactions among these elements
1. Dihydroxyacetone phosphate + NADH => Glycerol 3-phosphate + NAD; enzyme: Glycerol-3-phosphate dehydrogenase [NAD(+)], cytoplasmic (Gpd1)
2. Eicosanoyl-CoA + Glycerol 3-phosphate => Coenzyme A + LysoPA(20:0/0:0); enzyme: Glycerol-3-phosphate acyltransferase (Gpam)
3. LysoPA(20:0/0:0) + Stearoyl-CoA => Coenzyme A + PA(20:0/18:0); enzyme: 1-Acyl-sn-glycerol-3-phosphate acyltransferase (Agpat2)
4. PA(20:0/18:0) + Water => DG(20:0/18:0/0:0) + Phosphate; enzyme: Phosphatidate phosphatase (Lpin1)
5. DG(20:0/18:0/0:0) + Tetradecanoyl-CoA  => TG(20:0/18:0/14:0) + Coenzyme A; enzyme: Diacylglycerol O-acyltransferase

Proteins
Glycerol-3-phosphate dehydrogenase [NAD(+)], cytoplasmic (Gpd1, P13707); Glycerol-3-phosphate dehydrogenase [NAD(+)], cytoplasmic (Gpd1, Q5DTS5); Glycerol-3-phosphate acyltransferase; 1-acyl-sn-glycerol-3-phosphate acyltransferase

Genes in the diagram
Gpam, Agpat1, Lpin1, Dgat1

Metabolites
Coenzyme A; DG(20:0/18:0/0:0); Dihydroxyacetone phosphate; Eicosanoyl-CoA; Glycerol 3-phosphate; Hydrogen Ion; LysoPA(20:0/0:0); NAD; NADH; PA(20:0/18:0); Phosphate; Stearoyl-CoA; Tetradecanoyl-CoA ; TG(20:0/18:0/14:0); Water